Cardiolipin Biosynthesis CL(a-13:0/19:0/i-19:0/25:0) (SMP0245396)

Organism: Homo sapiens
Category: Metabolite Pathway / Metabolic

Reactions among these elements
1. Dihydroxyacetone phosphate + NADH => Glycerol 3-phosphate + NAD; catalysed by Glycerol-3-phosphate dehydrogenase [NAD(+)], cytoplasmic (GPD1)
2. Anteisotridecanoyl-CoA + Glycerol 3-phosphate => Coenzyme A + LysoPA(a-13:0/0:0); catalysed by Glycerol-3-phosphate acyltransferase (GPAM)

Proteins
Glycerol-3-phosphate dehydrogenase [NAD(+)], cytoplasmic (GPD1, P21695); 1-Acyl-sn-glycerol-3-phosphate acyltransferase epsilon (AGPAT5, Q9NUQ2); Phosphatidate cytidylyltransferase 2 (CDS2, O95674); CDP-diacylglycerol--glycerol-3-phosphate 3-phosphatidyltransferase, mitochondrial (PGS1, Q32NB8); Phosphatidylglycerophosphatase and protein-tyrosine phosphatase 1 (PTPMT1, Q8WUK0); Cardiolipin synthase (CRLS1, Q9UJA2); Glycerol-3-phosphate acyltransferase

Genes in the diagram
GPAM

Metabolites
Anteisotridecanoyl-CoA; Coenzyme A; Cytidine monophosphate; Cytidine triphosphate; Dihydroxyacetone phosphate; Glycerol 3-phosphate; Hydrogen Ion; LysoPA(a-13:0/0:0); NAD; NADH; Nonadecanoyl-CoA; PG(16:0/16:0); Phosphate; Pyrophosphate; Water

Summary
Cardiolipin (CL) is an important component of the inner mitochondrial membrane where it constitutes about 20% of the total lipid composition. It is essential for the optimal function of numerous enzymes that are involved in mitochondrial energy metabolism (Wikipedia). Cardiolipin biosynthesis occurs mainly in the mitochondria, but there also exists an alternative synthesis route for CDP-diacylglycerol that takes place in the endoplasmic reticulum. This second route may supplement this pathway. All membrane-localized enzymes are coloured dark green in the image. First, dihydroxyacetone phosphate (or glycerone phosphate) from glycolysis is used by the cytosolic enzyme glycerol-3-phosphate dehydrogenase [NAD(+)] to synthesize sn-glycerol 3-phosphate. Second, the mitochondrial outer membrane enzyme glycerol-3-phosphate acyltransferase esterifies an acyl-group to the sn-1 position of sn-glycerol 3-phosphate to form 1-acyl-sn-glycerol 3-phosphate (lysophosphatidic acid or LPA). Third, the enzyme 1-acyl-sn-glycerol-3-phosphate acyltransferase converts LPA into phosphatidic acid (PA or 1,2-diacyl-sn-glycerol 3-phosphate) by esterifying an acyl-group to the sn-2 position of the glycerol backbone. PA is then transferred to the inner mitochondrial membrane to continue cardiolipin synthesis. Fourth, magnesium-dependent phosphatidate cytidylyltransferase catalyzes the conversion of PA into CDP-diacylglycerol. Fifth, CDP-diacylglycerol--glycerol-3-phosphate 3-phosphatidyltransferase synthesizes phosphatidylglycerophosphate (PGP). Sixth, phosphatidylglycerophosphatase and protein-tyrosine phosphatase dephosphorylates PGP to form phosphatidylglycerol (PG). Last, cardiolipin synthase catalyzes the synthesis of cardiolipin by transferring a phosphatidyl group from a second CDP-diacylglycerol to PG. It requires a divalent metal cation cofactor.

References
PMID 16678169, PMID 21173190, PMID 22409430, PMID 16460752, PMID 24549054, PMID 7772607, PMID 14702039, PMID 17974005